One subsystem of KBase model GCF_000195755.1, a genome-scale metabolic model of Nitratidesulfovibrio vulgaris str. Hildenborough: 8 reactions and 11 genes.
The model file names no subsystems; reactions are grouped by the subsystem or pathway that their identifiers have in BiGG, VMH, KEGG or MetaCyc, so a group may be only a fragment of its pathway.

- 2 Cytochrome c3+ + L-Lactate <-> Pyruvate + 2 H+ + 2 Cytochrome c2+ in the cytosol. (S)-Lactate:ferricytochrome-c 2-oxidoreductase (EC 1.1.2.3), encoded by DVU0600.
- H2O + ATP + Pyruvate -> Phosphate + AMP + Phosphoenolpyruvate + 3 H+ in the cytosol. ATP:pyruvate,water phosphotransferase (EC 2.7.9.2), encoded by DVU1833.
- Acetyl-CoA + Formate <-> CoA + Pyruvate in the cytosol. Acetyl-CoA:formate C-acetyltransferase (EC 2.3.1.54), encoded by (DVU2824 and DVU2272) or (DVU2271 and DVU2825).
- H2O + Acetylphosphate -> Phosphate + Acetate + H+ in the cytosol. Acetyl phosphate phosphohydrolase (EC 3.6.1.7), encoded by DVU1192.
- H2O + (R)-S-Lactoylglutathione -> GSH + H+ + D-Lactate in the cytosol. (R)-S-Lactoylglutathione hydrolase (EC 3.1.2.6), encoded by DVU2765.
- (R)-S-Lactoylglutathione <-> GSH + 2-Oxopropanal in the cytosol. (R)-S-Lactoylglutathione methylglyoxal-lyase (isomerizing) (EC 4.4.1.5), encoded by DVU0278.
- H2O + Acetyl-CoA + Glyoxalate -> CoA + H+ + L-Malate in the cytosol. acetyl-CoA:glyoxylate C-acetyltransferase (thioester-hydrolysing, carboxymethyl-forming) (EC 2.3.3.9, 4.1.3.2), encoded by DVU0701.
- NADP + L-Malate -> NADPH + CO2 + Pyruvate in the cytosol. (S)-Malate:NADP+ oxidoreductase(oxaloacetate-decarboxylating) (EC 1.1.1.40), encoded by DVU0414.

Genes: DVU1833, DVU0600, DVU1192, DVU0414, DVU2765, DVU2824, DVU2272, DVU2271, DVU2825, DVU0701, DVU0278

Subsystem: Pyruvate metabolism